Path2Models BMID000000141728: Carbon fixation pathways in prokaryotes
Organism: Methanosphaerula palustris (strain ATCC BAA-1556 / DSM 19958 / E1-9c)
21 reactions and 58 genes.
The model assigns no subsystems; reactions are grouped by the KEGG pathway of their KEGG reaction, so a group may be only a fragment of its pathway. Arrows are two-way because the pipeline did not curate directions.

- ADP + phosphate + succinyl-CoA(5-) <=> CoA + succinate(2-) + ATP in the intracellular. Succinate:CoA ligase (ADP-forming) (EC 6.2.1.4, 6.2.1.5), encoded by sucD [Mpal_1945] or MPAL_RS09695 [Mpal_1946]. KEGG R00405.
- H(+) + succinate(2-) + FAD <=> H(+) + FADH2 + fumarate(2-) in the intracellular. Succinate:(acceptor) oxidoreductase (EC 1.3.5.1, 1.3.99.1), encoded by tfrA [Mpal_0402] or tfrB [Mpal_0403]. KEGG R00408.
- H2O + fumarate(2-) <=> (S)-malate in the intracellular. (S)-malate hydro-lyase (fumarate-forming) (EC 4.2.1.2), encoded by MPAL_RS09720 [Mpal_1951] or MPAL_RS09725 [Mpal_1952] or MetaCyc_GI2F_2001_MONOMER. KEGG R01082.
- H(+) + NADH(2-) + oxaloacetate <=> NAD(+) + (S)-malate in the intracellular. (S)-malate:NAD+ oxidoreductase (EC 1.1.1.299, 1.1.1.37, 1.1.1.38), encoded by MPAL_RS08665 [Mpal_1741] or MPAL_RS12955 [Mpal_2590] or MetaCyc_GI2F_2112_MONOMER. KEGG R00342.
- succinyl-CoA(5-) + (S)-malate <=> (S)-malyl-CoA + succinate(2-) in the intracellular. succinyl-CoA:malate CoA-transferase (EC 2.8.3.-), encoded by sucD [Mpal_1945] or MPAL_RS09695 [Mpal_1946]. KEGG R00406.
- H(+) + NADH(2-) + (6R)-5,10-methylenetetrahydrofolate <=> 5-methyltetrahydrofolate(2-) + NAD(+) in the intracellular. 5-methyltetrahydrofolate:NAD+ oxidoreductase (EC 1.5.1.20), no gene assigned. KEGG R07168.
- (6S)-5,6,7,8-tetrahydrofolate + acetyl-CoA(4-) <=> 5-methyltetrahydrofolate(2-) + CoA + carbon monoxide(1+) in the intracellular. Tetrahydrofolate + Acetyl-CoA <=> 5-Methyltetrahydrofolate + CoA + CO (EC 2.3.1.169), encoded by MPAL_RS04080 [Mpal_0804] or acsC [Mpal_0805]. KEGG R10243.
- CO(2) + reduced ferredoxin <=> oxidized ferredoxin + H2O + carbon monoxide(1+) in the intracellular. carbon-monoxide,water:ferredoxin oxidoreductase (EC 1.2.7.4), encoded by MPAL_RS04270 [Mpal_0841] or cooS [Mpal_0842]. KEGG R07157.
- H(+) + CO(2) + reduced ferredoxin + acetyl-CoA(4-) <=> CoA + oxidized ferredoxin + pyruvate in the intracellular. pyruvate:ferredoxin 2-oxidoreductase (CoA-acetylating) (EC 1.2.7.-, 1.2.7.1), encoded by MPAL_RS10045 [Mpal_2013] or porA [Mpal_2014] or MPAL_RS10055 [Mpal_2015] or MPAL_RS10060 [Mpal_2016] or MPAL_RS13570 [Mpal_2716] or MPAL_RS13575 [Mpal_2717] or MPAL_RS13580 [Mpal_2718] or MPAL_RS13585 [Mpal_2719] or MPAL_RS06030 [Mpal_1205] or MetaCyc_GI2F_1996_MONOMER or MetaCyc_GI2F_2067_MONOMER or MetaCyc_GI2F_2787_MONOMER or MetaCyc_GI2F_2068_MONOMER or MetaCyc_GI2F_2786_MONOMER. KEGG R01196.
- 2 H(+) + CO(2) + 2 reduced ferredoxin + succinyl-CoA(5-) <=> CoA + 2 oxidized ferredoxin + 2-oxoglutarate in the intracellular. 2-oxoglutarate:ferredoxin oxidoreductase (decarboxylating) (EC 1.2.7.3), encoded by MPAL_RS07555 [Mpal_1523] or MPAL_RS07560 [Mpal_1524] or MPAL_RS09700 [Mpal_1947] or MPAL_RS09705 [Mpal_1948] or MPAL_RS09710 [Mpal_1949] or MPAL_RS09715 [Mpal_1950] or MPAL_RS06030 [Mpal_1205]. KEGG R01197.
- pyruvate + ATP + bicarbonate <=> H(+) + oxaloacetate + ADP + phosphate in the intracellular. Pyruvate:carbon-dioxide ligase (ADP-forming) (EC 6.4.1.1), encoded by MPAL_RS05050 [Mpal_1009] or MPAL_RS05055 [Mpal_1010] or MetaCyc_GI2F_1036_MONOMER. KEGG R00344.
- H2O + pyruvate + ATP <=> 2 H(+) + AMP + phosphoenolpyruvate + phosphate in the intracellular. ATP:pyruvate,water phosphotransferase (EC 2.7.9.2), encoded by ppsA [Mpal_1433] or ppsA [Mpal_2079] or pyk [Mpal_1867] or MetaCyc_GI2F_1472_MONOMER or MetaCyc_GI2F_2131_MONOMER. KEGG R00199.
- CoA + acetoacetyl-CoA(4-) <=> 2 acetyl-CoA(4-) in the intracellular. Acetyl-CoA:acetyl-CoA C-acetyltransferase (EC 2.3.1.16, 2.3.1.9), encoded by MPAL_RS12515 [Mpal_2509]. KEGG R00238.
- diphosphate(3-) + AMP + acetyl-CoA(4-) <=> CoA + acetate + ATP in the intracellular. Acetate:CoA ligase (AMP-forming) (EC 6.2.1.1), encoded by acs [Mpal_0491] or acs [Mpal_1319] or MPAL_RS09140 [Mpal_1834] or MPAL_RS09145 [Mpal_1835] or MetaCyc_GI2F_503_MONOMER or MetaCyc_GI2F_1358_MONOMER. KEGG R00235.
- acetyl phosphate(2-) + ADP <=> acetate + ATP in the intracellular. ATP:acetate phosphotransferase (EC 2.7.2.1, 2.7.2.15), no gene assigned. KEGG R00315.
- CoA + acetyl phosphate(2-) <=> acetyl-CoA(4-) + phosphate in the intracellular. acetyl-CoA:phosphate acetyltransferase (EC 2.3.1.8), no gene assigned. KEGG R00230.
- (6R)-5,10-methylenetetrahydrofolate + NADP(+) <=> (6R)-5,10-methenyltetrahydrofolate + NADPH in the intracellular. 5,10-methylenetetrahydrofolate:NADP+ oxidoreductase (EC 1.5.1.5), encoded by folD [Mpal_0744] or MetaCyc_GI2F_762_MONOMER. KEGG R01220.
- H2O + (6R)-5,10-methenyltetrahydrofolate <=> H(+) + 10-formyltetrahydrofolate(2-) in the intracellular. 5,10-Methenyltetrahydrofolate 5-hydrolase (decyclizing) (EC 3.5.4.9, 6.3.4.3), encoded by folD [Mpal_0744] or MetaCyc_GI2F_762_MONOMER. KEGG R01655.
- ATP + formate + (6S)-5,6,7,8-tetrahydrofolate <=> 10-formyltetrahydrofolate(2-) + ADP + phosphate in the intracellular. Formate:tetrahydrofolate ligase (ADP-forming) (EC 3.5.4.9, 6.3.4.3), encoded by purN [Mpal_0532] or purH [Mpal_2351] or MetaCyc_GI2F_762_MONOMER. KEGG R00943.
- formate + NADP(+) <=> CO(2) + NADPH in the intracellular. formate:NADP+ oxidoreductase (EC 1.2.1.2, 1.2.1.43), encoded by MPAL_RS00990 [Mpal_0195] or fdhF [Mpal_0196] or MPAL_RS02905 [Mpal_0577] or fdhF [Mpal_0578] or MetaCyc_GI2F_199_MONOMER or MetaCyc_GI2F_590_MONOMER or MetaCyc_GI2F_1552_MONOMER. KEGG R00134.
- H2O + cis-aconitate(3-) <=> citrate in the intracellular. citrate hydro-lyase (cis-aconitate-forming) (EC 4.2.1.3, 4.2.1.4), encoded by MetaCyc_GI2F_2198_MONOMER. KEGG R01325.